iCHO3K_cho_generic_unblocked (LewisLabUCSD/iCHO3K): Transport, extracellular (part 4 of 12)
Organism: an organism or community that the file does not name
1784 reactions and 316 genes.
The model file names no subsystems; reactions are grouped by the subsystem or pathway that their identifiers have in BiGG, VMH, KEGG or MetaCyc, so a group may be only a fragment of its pathway.

453. Amino Acid-Polyamine-Organocation (APC) TCDB:2.A.3.8.1 (r1556)
   glycine [extracellular space] + l-homoserine [cytosol] <-> glycine [cytosol] + l-homoserine [extracellular space]
   Genes: 100768667

454. Y+LAT2 Utilized transport (r1717)
   glycine [cytosol] + sodium [extracellular space] + l-serine [extracellular space] -> glycine [extracellular space] + sodium [cytosol] + l-serine [cytosol]
   Genes: 100760403 and 100689315

455. Y+LAT2 Utilized transport (r1674)
   glycine [extracellular space] + sodium [extracellular space] + l-serine [cytosol] -> glycine [cytosol] + sodium [cytosol] + l-serine [extracellular space]
   Genes: 100760403 and 100689315

456. Y+LAT2 Utilized transport (r1732)
   glycine [cytosol] + l-methionine [extracellular space] + sodium [extracellular space] -> glycine [extracellular space] + l-methionine [cytosol] + sodium [cytosol]
   Genes: 100760403 and 100689315

457. Y+LAT2 Utilized transport (r1675)
   glycine [extracellular space] + l-methionine [cytosol] + sodium [extracellular space] -> glycine [cytosol] + l-methionine [extracellular space] + sodium [cytosol]
   Genes: 100760403 and 100689315

458. Y+LAT2 Utilized transport (r1747)
   glycine [cytosol] + sodium [extracellular space] + l-tryptophan [extracellular space] -> glycine [extracellular space] + sodium [cytosol] + l-tryptophan [cytosol]
   Genes: 100760403 and 100689315

459. Y+LAT2 Utilized transport (r1676)
   glycine [extracellular space] + sodium [extracellular space] + l-tryptophan [cytosol] -> glycine [cytosol] + sodium [cytosol] + l-tryptophan [extracellular space]
   Genes: 100760403 and 100689315

460. Y+LAT2 Utilized transport (r1762)
   glycine [cytosol] + sodium [extracellular space] + l-phenylalanine [extracellular space] -> glycine [extracellular space] + sodium [cytosol] + l-phenylalanine [cytosol]
   Genes: 100760403 and 100689315

461. Y+LAT2 Utilized transport (r1677)
   glycine [extracellular space] + sodium [extracellular space] + l-phenylalanine [cytosol] -> glycine [cytosol] + sodium [cytosol] + l-phenylalanine [extracellular space]
   Genes: 100760403 and 100689315

462. Y+LAT2 Utilized transport (r1777)
   glycine [cytosol] + sodium [extracellular space] + l-tyrosine [extracellular space] -> glycine [extracellular space] + sodium [cytosol] + l-tyrosine [cytosol]
   Genes: 100760403 and 100689315

463. Y+LAT2 Utilized transport (r1678)
   glycine [extracellular space] + sodium [extracellular space] + l-tyrosine [cytosol] -> glycine [cytosol] + sodium [cytosol] + l-tyrosine [extracellular space]
   Genes: 100760403 and 100689315

464. Y+LAT2 Utilized transport (r1807)
   glycine [cytosol] + l-leucine [extracellular space] + sodium [extracellular space] -> glycine [extracellular space] + l-leucine [cytosol] + sodium [cytosol]
   Genes: 100760403 and 100689315

465. Y+LAT2 Utilized transport (r1680)
   glycine [extracellular space] + l-leucine [cytosol] + sodium [extracellular space] -> glycine [cytosol] + l-leucine [extracellular space] + sodium [cytosol]
   Genes: 100760403 and 100689315

466. Y+LAT2 Utilized transport (r1822)
   glycine [cytosol] + sodium [extracellular space] + l-proline [extracellular space] -> glycine [extracellular space] + sodium [cytosol] + l-proline [cytosol]
   Genes: 100760403 and 100689315

467. Y+LAT2 Utilized transport (r1681)
   glycine [extracellular space] + sodium [extracellular space] + l-proline [cytosol] -> glycine [cytosol] + sodium [cytosol] + l-proline [extracellular space]
   Genes: 100760403 and 100689315

468. Y+LAT2 Utilized transport (r1852)
   glycine [cytosol] + sodium [extracellular space] + l-valine [extracellular space] -> glycine [extracellular space] + sodium [cytosol] + l-valine [cytosol]
   Genes: 100760403 and 100689315

469. Y+LAT2 Utilized transport (r1683)
   glycine [extracellular space] + sodium [extracellular space] + l-valine [cytosol] -> glycine [cytosol] + sodium [cytosol] + l-valine [extracellular space]
   Genes: 100760403 and 100689315

470. Y+LAT2 Utilized transport (r1867)
   glycine [cytosol] + sodium [extracellular space] + l-threonine [extracellular space] -> glycine [extracellular space] + sodium [cytosol] + l-threonine [cytosol]
   Genes: 100760403 and 100689315

471. Y+LAT2 Utilized transport (r1684)
   glycine [extracellular space] + sodium [extracellular space] + l-threonine [cytosol] -> glycine [cytosol] + sodium [cytosol] + l-threonine [extracellular space]
   Genes: 100760403 and 100689315

472. Y+LAT2 Utilized transport (r1882)
   glycine [cytosol] + l-homoserine [extracellular space] + sodium [extracellular space] -> glycine [extracellular space] + l-homoserine [cytosol] + sodium [cytosol]
   Genes: 100760403 and 100689315

473. Y+LAT2 Utilized transport (r1685)
   glycine [extracellular space] + l-homoserine [cytosol] + sodium [extracellular space] -> glycine [cytosol] + l-homoserine [extracellular space] + sodium [cytosol]
   Genes: 100760403 and 100689315

474. Y+LAT2 Utilized transport (r1897)
   glycine [cytosol] + l-isoleucine [extracellular space] + sodium [extracellular space] -> glycine [extracellular space] + l-isoleucine [cytosol] + sodium [cytosol]
   Genes: 100760403 and 100689315

475. Y+LAT2 Utilized transport (r1686)
   glycine [extracellular space] + l-isoleucine [cytosol] + sodium [extracellular space] -> glycine [cytosol] + l-isoleucine [extracellular space] + sodium [cytosol]
   Genes: 100760403 and 100689315

476. Amino Acid-Polyamine-Organocation (APC) TCDB:2.A.3.8.15 (r1992)
   glycine [cytosol] + l-lysinium(1+) [extracellular space] -> glycine [extracellular space] + l-lysinium(1+) [cytosol]
   Genes: 100760403 and 100689315

477. Y+LAT2 Utilized transport (r1912)
   glycine [extracellular space] + l-lysinium(1+) [cytosol] + sodium [extracellular space] -> glycine [cytosol] + l-lysinium(1+) [extracellular space] + sodium [cytosol]
   Genes: 100760403 and 100689315

478. Amino Acid-Polyamine-Organocation (APC) TCDB:2.A.3.8.15 (r2024)
   glycine [cytosol] + ornithine [extracellular space] -> glycine [extracellular space] + ornithine [cytosol]
   Genes: (100760403 or 100759612) and 100689315

479. Y+LAT2 Utilized transport (r1914)
   glycine [extracellular space] + sodium [extracellular space] + ornithine [cytosol] -> glycine [cytosol] + sodium [cytosol] + ornithine [extracellular space]
   Genes: 100760403 and 100689315

480. transport of Glycine into the cell coupled with co-transport with Sodium and counter transport with proton by SNAT5 transporter. (GLYSNAT5tc)
   glycine [extracellular space] + H+ [cytosol] + sodium [extracellular space] <-> glycine [cytosol] + H+ [extracellular space] + sodium [cytosol]
   Genes: 100767098

481. Y+LAT2 Utilized transport (r1664)
   l-lysinium(1+) [extracellular space] + ornithine [cytosol] <-> l-lysinium(1+) [cytosol] + ornithine [extracellular space]
   Genes: 100760403 and 100689315

482. Serine/Lysine Na-dependent exchange (Ser in) (SERLYSNaex)
   l-lysinium(1+) [cytosol] + sodium [extracellular space] + l-serine [extracellular space] -> l-lysinium(1+) [extracellular space] + sodium [cytosol] + l-serine [cytosol]
   Genes: 100768258 and 100765887

483. L-lysine transport in via sodium symport (LYSt4)
   l-lysinium(1+) [extracellular space] + sodium [extracellular space] -> l-lysinium(1+) [cytosol] + sodium [cytosol]
   Genes: 100751194 or 100755796

484. Y+LAT2 Utilized transport (r1932)
   l-lysinium(1+) [cytosol] + l-methionine [extracellular space] + sodium [extracellular space] -> l-lysinium(1+) [extracellular space] + l-methionine [cytosol] + sodium [cytosol]
   Genes: 100760403 and 100689315

485. Y+LAT1 Utilized transport (r1957)
   l-leucine [extracellular space] + l-lysinium(1+) [cytosol] + sodium [extracellular space] <-> l-leucine [cytosol] + l-lysinium(1+) [extracellular space] + sodium [cytosol]
   Genes: 100768258 and 100689315

486. transport of 3,4-Dihydroxy-L-phenylalanine by LAT1 in association with 4F2hc, across the apical surface of the membranes. (34DHPHELAT1tc)
   3,4-dihydroxy-l-phenylalanine; L-Dopa [extracellular space] + l-leucine [cytosol] -> 3,4-dihydroxy-l-phenylalanine; L-Dopa [cytosol] + l-leucine [extracellular space]
   Genes: 100768667 and 100689315

487. Transport of L-Leucine into the cell and efflux of L-Phenylalanine out of the cell by LAT2 on the basolateral surfaces of kidney and intestine and Amino Acid-Polyamine-Organocation (APC) TCDB:2.A.3.8.1 (LEUPHELAT2tc)
   l-leucine [extracellular space] + l-phenylalanine [cytosol] <-> l-leucine [cytosol] + l-phenylalanine [extracellular space]
   Genes: 100770731 and 100689315

488. L-leucine transport via diffusion (extracellular to cytosol) (LEUtec)
   l-leucine [extracellular space] <-> l-leucine [cytosol]
   Genes: 100757617 or 100767730

489. Transport of L-Kynurenine (LKYNRtr3)
   l-kynurenine [extracellular space] + l-leucine [cytosol] -> l-kynurenine [cytosol] + l-leucine [extracellular space]
   Genes: 100757617

490. Transport of L-Kynurenine (LKYNRtr)
   l-kynurenine [extracellular space] <-> l-kynurenine [cytosol]
   Genes: 100757617 or 100767730

491. L-leucine transport in via sodium symport (LEUt4)
   l-leucine [extracellular space] + sodium [extracellular space] -> l-leucine [cytosol] + sodium [cytosol]
   Genes: 100689188

492. Methionine/Leucine exchange (Met in) (METLEUex)
   l-leucine [cytosol] + l-methionine [extracellular space] -> l-leucine [extracellular space] + l-methionine [cytosol]
   Genes: 100689315 and 100770731

493. Amino Acid-Polyamine-Organocation (APC) TCDB:2.A.3.8.1 (r1590)
   l-leucine [cytosol] + l-serine [extracellular space] <-> l-leucine [extracellular space] + l-serine [cytosol]
   Genes: 100768667

494. Amino Acid-Polyamine-Organocation (APC) TCDB:2.A.3.8.1 (r1611)
   l-leucine [cytosol] + l-tryptophan [extracellular space] <-> l-leucine [extracellular space] + l-tryptophan [cytosol]
   Genes: 100768667

495. Amino Acid-Polyamine-Organocation (APC) TCDB:2.A.3.8.1 (r1628)
   l-leucine [cytosol] + l-tyrosine [extracellular space] <-> l-leucine [extracellular space] + l-tyrosine [cytosol]
   Genes: 100768667

496. Amino Acid-Polyamine-Organocation (APC) TCDB:2.A.3.8.1 (r1642)
   l-leucine [extracellular space] + l-proline [cytosol] <-> l-leucine [cytosol] + l-proline [extracellular space]
   Genes: 100768667 and 100689315

497. Amino Acid-Polyamine-Organocation (APC) TCDB:2.A.3.8.1 (r1645)
   l-leucine [extracellular space] + l-threonine [cytosol] <-> l-leucine [cytosol] + l-threonine [extracellular space]
   Genes: 100768667 and 100689315

498. Amino Acid-Polyamine-Organocation (APC) TCDB:2.A.3.8.1 (r1646)
   l-homoserine [cytosol] + l-leucine [extracellular space] <-> l-homoserine [extracellular space] + l-leucine [cytosol]
   Genes: 100768667 and 100689315

499. L-homoserine via sodium symport (HOMt4)
   l-homoserine [extracellular space] + sodium [extracellular space] -> l-homoserine [cytosol] + sodium [cytosol]
   Genes: 100689176 or 100771829 or 100772617

500. Amino Acid-Polyamine-Organocation (APC) TCDB:2.A.3.8.1 (r1595)
   l-homoserine [cytosol] + l-serine [extracellular space] <-> l-homoserine [extracellular space] + l-serine [cytosol]
   Genes: 100768667

501. Amino Acid-Polyamine-Organocation (APC) TCDB:2.A.3.8.1 (r1606)
   l-homoserine [cytosol] + l-methionine [extracellular space] <-> l-homoserine [extracellular space] + l-methionine [cytosol]
   Genes: 100768667

502. Amino Acid-Polyamine-Organocation (APC) TCDB:2.A.3.8.1 (r1616)
   l-homoserine [cytosol] + l-tryptophan [extracellular space] <-> l-homoserine [extracellular space] + l-tryptophan [cytosol]
   Genes: 100768667

503. Amino Acid-Polyamine-Organocation (APC) TCDB:2.A.3.8.1 (r1625)
   l-homoserine [cytosol] + l-phenylalanine [extracellular space] <-> l-homoserine [extracellular space] + l-phenylalanine [cytosol]
   Genes: 100768667

504. Amino Acid-Polyamine-Organocation (APC) TCDB:2.A.3.8.1 (r1633)
   l-homoserine [cytosol] + l-tyrosine [extracellular space] <-> l-homoserine [extracellular space] + l-tyrosine [cytosol]
   Genes: 100768667

505. Amino Acid-Polyamine-Organocation (APC) TCDB:2.A.3.8.1 (r1651)
   l-homoserine [cytosol] + l-proline [extracellular space] <-> l-homoserine [extracellular space] + l-proline [cytosol]
   Genes: 100768667 and 100689315

506. Amino Acid-Polyamine-Organocation (APC) TCDB:2.A.3.8.1 (r1658)
   l-homoserine [cytosol] + l-valine [extracellular space] <-> l-homoserine [extracellular space] + l-valine [cytosol]
   Genes: 100768667 and 100689315

507. Amino Acid-Polyamine-Organocation (APC) TCDB:2.A.3.8.1 (r1660)
   l-homoserine [cytosol] + l-threonine [extracellular space] <-> l-homoserine [extracellular space] + l-threonine [cytosol]
   Genes: 100768667 and 100689315

508. Amino Acid-Polyamine-Organocation (APC) TCDB:2.A.3.8.1 (r1662)
   l-homoserine [extracellular space] + l-isoleucine [cytosol] <-> l-homoserine [cytosol] + l-isoleucine [extracellular space]
   Genes: 100768667 and 100689315

509. Y+LAT2 Utilized transport (r1730)
   l-homoserine [cytosol] + sodium [extracellular space] + l-serine [extracellular space] -> l-homoserine [extracellular space] + sodium [cytosol] + l-serine [cytosol]
   Genes: 100760403 and 100689315

510. Y+LAT2 Utilized transport (r1885)
   l-homoserine [extracellular space] + sodium [extracellular space] + l-serine [cytosol] -> l-homoserine [cytosol] + sodium [cytosol] + l-serine [extracellular space]
   Genes: 100760403 and 100689315

511. Y+LAT2 Utilized transport (r1745)
   l-homoserine [cytosol] + l-methionine [extracellular space] + sodium [extracellular space] -> l-homoserine [extracellular space] + l-methionine [cytosol] + sodium [cytosol]
   Genes: 100760403 and 100689315

512. Y+LAT2 Utilized transport (r1886)
   l-homoserine [extracellular space] + l-methionine [cytosol] + sodium [extracellular space] -> l-homoserine [cytosol] + l-methionine [extracellular space] + sodium [cytosol]
   Genes: 100760403 and 100689315

513. Y+LAT2 Utilized transport (r1760)
   l-homoserine [cytosol] + sodium [extracellular space] + l-tryptophan [extracellular space] -> l-homoserine [extracellular space] + sodium [cytosol] + l-tryptophan [cytosol]
   Genes: 100760403 and 100689315

514. Y+LAT2 Utilized transport (r1887)
   l-homoserine [extracellular space] + sodium [extracellular space] + l-tryptophan [cytosol] -> l-homoserine [cytosol] + sodium [cytosol] + l-tryptophan [extracellular space]
   Genes: 100760403 and 100689315

515. Y+LAT2 Utilized transport (r1775)
   l-homoserine [cytosol] + sodium [extracellular space] + l-phenylalanine [extracellular space] -> l-homoserine [extracellular space] + sodium [cytosol] + l-phenylalanine [cytosol]
   Genes: 100760403 and 100689315

516. Y+LAT2 Utilized transport (r1888)
   l-homoserine [extracellular space] + sodium [extracellular space] + l-phenylalanine [cytosol] -> l-homoserine [cytosol] + sodium [cytosol] + l-phenylalanine [extracellular space]
   Genes: 100760403 and 100689315

517. Y+LAT2 Utilized transport (r1790)
   l-homoserine [cytosol] + sodium [extracellular space] + l-tyrosine [extracellular space] -> l-homoserine [extracellular space] + sodium [cytosol] + l-tyrosine [cytosol]
   Genes: 100760403 and 100689315

518. Y+LAT2 Utilized transport (r1889)
   l-homoserine [extracellular space] + sodium [extracellular space] + l-tyrosine [cytosol] -> l-homoserine [cytosol] + sodium [cytosol] + l-tyrosine [extracellular space]
   Genes: 100760403 and 100689315

519. Y+LAT2 Utilized transport (r1820)
   l-homoserine [cytosol] + l-leucine [extracellular space] + sodium [extracellular space] -> l-homoserine [extracellular space] + l-leucine [cytosol] + sodium [cytosol]
   Genes: 100760403 and 100689315

520. Y+LAT2 Utilized transport (r1891)
   l-homoserine [extracellular space] + l-leucine [cytosol] + sodium [extracellular space] -> l-homoserine [cytosol] + l-leucine [extracellular space] + sodium [cytosol]
   Genes: 100760403 and 100689315

521. Y+LAT2 Utilized transport (r1835)
   l-homoserine [cytosol] + sodium [extracellular space] + l-proline [extracellular space] -> l-homoserine [extracellular space] + sodium [cytosol] + l-proline [cytosol]
   Genes: 100760403 and 100689315

522. Y+LAT2 Utilized transport (r1892)
   l-homoserine [extracellular space] + sodium [extracellular space] + l-proline [cytosol] -> l-homoserine [cytosol] + sodium [cytosol] + l-proline [extracellular space]
   Genes: 100760403 and 100689315

523. Y+LAT2 Utilized transport (r1865)
   l-homoserine [cytosol] + sodium [extracellular space] + l-valine [extracellular space] -> l-homoserine [extracellular space] + sodium [cytosol] + l-valine [cytosol]
   Genes: 100760403 and 100689315

524. Y+LAT2 Utilized transport (r1894)
   l-homoserine [extracellular space] + sodium [extracellular space] + l-valine [cytosol] -> l-homoserine [cytosol] + sodium [cytosol] + l-valine [extracellular space]
   Genes: 100760403 and 100689315

525. Y+LAT2 Utilized transport (r1880)
   l-homoserine [cytosol] + sodium [extracellular space] + l-threonine [extracellular space] -> l-homoserine [extracellular space] + sodium [cytosol] + l-threonine [cytosol]
   Genes: 100760403 and 100689315

526. Y+LAT2 Utilized transport (r1895)
   l-homoserine [extracellular space] + sodium [extracellular space] + l-threonine [cytosol] -> l-homoserine [cytosol] + sodium [cytosol] + l-threonine [extracellular space]
   Genes: 100760403 and 100689315

527. Y+LAT2 Utilized transport (r1911)
   l-homoserine [cytosol] + l-isoleucine [extracellular space] + sodium [extracellular space] -> l-homoserine [extracellular space] + l-isoleucine [cytosol] + sodium [cytosol]
   Genes: 100760403 and 100689315

528. Y+LAT2 Utilized transport (r1896)
   l-homoserine [extracellular space] + l-isoleucine [cytosol] + sodium [extracellular space] -> l-homoserine [cytosol] + l-isoleucine [extracellular space] + sodium [cytosol]
   Genes: 100760403 and 100689315

529. Amino Acid-Polyamine-Organocation (APC) TCDB:2.A.3.8.15 (r2006)
   l-homoserine [cytosol] + l-lysinium(1+) [extracellular space] -> l-homoserine [extracellular space] + l-lysinium(1+) [cytosol]
   Genes: (100760403 or 100759612) and 100689315

530. Y+LAT2 Utilized transport (r1982)
   l-homoserine [extracellular space] + l-lysinium(1+) [cytosol] + sodium [extracellular space] -> l-homoserine [cytosol] + l-lysinium(1+) [extracellular space] + sodium [cytosol]
   Genes: 100760403 and 100689315

531. Amino Acid-Polyamine-Organocation (APC) TCDB:2.A.3.8.15 (r2038)
   l-homoserine [cytosol] + ornithine [extracellular space] -> l-homoserine [extracellular space] + ornithine [cytosol]
   Genes: (100760403 or 100759612) and 100689315

532. Y+LAT2 Utilized transport (r1984)
   l-homoserine [extracellular space] + sodium [extracellular space] + ornithine [cytosol] -> l-homoserine [cytosol] + sodium [cytosol] + ornithine [extracellular space]
   Genes: 100760403 and 100689315

533. Amino Acid-Polyamine-Organocation (APC) TCDB:2.A.3.8.15 (r2054)
   l-histidine [extracellular space] + l-homoserine [cytosol] -> l-histidine [cytosol] + l-homoserine [extracellular space]
   Genes: (100760403 or 100759612) and 100689315

534. Y+LAT2 Utilized transport (r1915)
   glycine [extracellular space] + l-histidine [cytosol] + sodium [extracellular space] -> glycine [cytosol] + l-histidine [extracellular space] + sodium [cytosol]
   Genes: 100760403 and 100689315

535. Amino Acid-Polyamine-Organocation (APC) TCDB:2.A.3.8.15 (r2043)
   l-histidine [extracellular space] + l-serine [cytosol] -> l-histidine [cytosol] + l-serine [extracellular space]
   Genes: (100760403 or 100759612) and 100689315

536. Y+LAT2 Utilized transport (r1930)
   l-histidine [cytosol] + sodium [extracellular space] + l-serine [extracellular space] -> l-histidine [extracellular space] + sodium [cytosol] + l-serine [cytosol]
   Genes: 100760403 and 100689315

537. Amino Acid-Polyamine-Organocation (APC) TCDB:2.A.3.8.15 (r2044)
   l-histidine [extracellular space] + l-methionine [cytosol] -> l-histidine [cytosol] + l-methionine [extracellular space]
   Genes: (100760403 or 100759612) and 100689315

538. Y+LAT2 Utilized transport (r1935)
   l-histidine [cytosol] + l-methionine [extracellular space] + sodium [extracellular space] -> l-histidine [extracellular space] + l-methionine [cytosol] + sodium [cytosol]
   Genes: 100760403 and 100689315

539. Amino Acid-Polyamine-Organocation (APC) TCDB:2.A.3.8.15 (r2045)
   l-histidine [extracellular space] + l-tryptophan [cytosol] -> l-histidine [cytosol] + l-tryptophan [extracellular space]
   Genes: (100760403 or 100759612) and 100689315

540. Y+LAT2 Utilized transport (r1940)
   l-histidine [cytosol] + sodium [extracellular space] + l-tryptophan [extracellular space] -> l-histidine [extracellular space] + sodium [cytosol] + l-tryptophan [cytosol]
   Genes: 100760403 and 100689315

541. Amino Acid-Polyamine-Organocation (APC) TCDB:2.A.3.8.15 (r2046)
   l-histidine [extracellular space] + l-phenylalanine [cytosol] <-> l-histidine [cytosol] + l-phenylalanine [extracellular space]
   Genes: 100689315 and 100770731

542. Y+LAT2 Utilized transport (r1945)
   l-histidine [cytosol] + sodium [extracellular space] + l-phenylalanine [extracellular space] -> l-histidine [extracellular space] + sodium [cytosol] + l-phenylalanine [cytosol]
   Genes: 100760403 and 100689315

543. Amino Acid-Polyamine-Organocation (APC) TCDB:2.A.3.8.15 (r2047)
   l-histidine [extracellular space] + l-tyrosine [cytosol] -> l-histidine [cytosol] + l-tyrosine [extracellular space]
   Genes: (100760403 or 100759612) and 100689315

544. Y+LAT2 Utilized transport (r1950)
   l-histidine [cytosol] + sodium [extracellular space] + l-tyrosine [extracellular space] -> l-histidine [extracellular space] + sodium [cytosol] + l-tyrosine [cytosol]
   Genes: 100760403 and 100689315

545. Amino Acid-Polyamine-Organocation (APC) TCDB:2.A.3.8.15 (r2049)
   l-histidine [extracellular space] + l-leucine [cytosol] -> l-histidine [cytosol] + l-leucine [extracellular space]
   Genes: (100760403 or 100759612) and 100689315

546. Y+LAT2 Utilized transport (r1960)
   l-histidine [cytosol] + l-leucine [extracellular space] + sodium [extracellular space] -> l-histidine [extracellular space] + l-leucine [cytosol] + sodium [cytosol]
   Genes: 100760403 and 100689315

547. Amino Acid-Polyamine-Organocation (APC) TCDB:2.A.3.8.15 (r2050)
   l-histidine [extracellular space] + l-proline [cytosol] -> l-histidine [cytosol] + l-proline [extracellular space]
   Genes: (100760403 or 100759612) and 100689315

548. Y+LAT2 Utilized transport (r1965)
   l-histidine [cytosol] + sodium [extracellular space] + l-proline [extracellular space] -> l-histidine [extracellular space] + sodium [cytosol] + l-proline [cytosol]
   Genes: 100760403 and 100689315

549. Amino Acid-Polyamine-Organocation (APC) TCDB:2.A.3.8.15 (r2052)
   l-histidine [extracellular space] + l-valine [cytosol] -> l-histidine [cytosol] + l-valine [extracellular space]
   Genes: (100760403 or 100759612) and 100689315

550. Y+LAT2 Utilized transport (r1975)
   l-histidine [cytosol] + sodium [extracellular space] + l-valine [extracellular space] -> l-histidine [extracellular space] + sodium [cytosol] + l-valine [cytosol]
   Genes: 100760403 and 100689315

551. Amino Acid-Polyamine-Organocation (APC) TCDB:2.A.3.8.15 (r2053)
   l-histidine [extracellular space] + l-threonine [cytosol] -> l-histidine [cytosol] + l-threonine [extracellular space]
   Genes: (100760403 or 100759612) and 100689315

552. Y+LAT2 Utilized transport (r1980)
   l-histidine [cytosol] + sodium [extracellular space] + l-threonine [extracellular space] -> l-histidine [extracellular space] + sodium [cytosol] + l-threonine [cytosol]
   Genes: 100760403 and 100689315

553. Amino Acid-Polyamine-Organocation (APC) TCDB:2.A.3.8.15 (r2055)
   l-histidine [extracellular space] + l-isoleucine [cytosol] -> l-histidine [cytosol] + l-isoleucine [extracellular space]
   Genes: (100760403 or 100759612) and 100689315

554. Y+LAT2 Utilized transport (r1985)
   l-histidine [cytosol] + l-homoserine [extracellular space] + sodium [extracellular space] -> l-histidine [extracellular space] + l-homoserine [cytosol] + sodium [cytosol]
   Genes: 100760403 and 100689315

555. Amino Acid-Polyamine-Organocation (APC) TCDB:2.A.3.8.15 (r2070)
   l-citrulline [extracellular space] + l-homoserine [cytosol] -> l-citrulline [cytosol] + l-homoserine [extracellular space]
   Genes: (100760403 or 100759612) and 100689315

556. Y+LAT2 Utilized transport (r1961)
   l-citrulline [cytosol] + l-leucine [extracellular space] + sodium [extracellular space] -> l-citrulline [extracellular space] + l-leucine [cytosol] + sodium [cytosol]
   Genes: 100760403 and 100689315

557. Amino Acid-Polyamine-Organocation (APC) TCDB:2.A.3.8.15 (r2068)
   l-citrulline [extracellular space] + l-valine [cytosol] -> l-citrulline [cytosol] + l-valine [extracellular space]
   Genes: (100760403 or 100759612) and 100689315

558. Y+LAT2 Utilized transport (r1966)
   l-citrulline [cytosol] + sodium [extracellular space] + l-proline [extracellular space] -> l-citrulline [extracellular space] + sodium [cytosol] + l-proline [cytosol]
   Genes: 100760403 and 100689315

559. Amino Acid-Polyamine-Organocation (APC) TCDB:2.A.3.8.15 (r2069)
   l-citrulline [extracellular space] + l-threonine [cytosol] -> l-citrulline [cytosol] + l-threonine [extracellular space]
   Genes: (100760403 or 100759612) and 100689315

560. Y+LAT2 Utilized transport (r1976)
   l-citrulline [cytosol] + sodium [extracellular space] + l-valine [extracellular space] -> l-citrulline [extracellular space] + sodium [cytosol] + l-valine [cytosol]
   Genes: 100760403 and 100689315

561. Amino Acid-Polyamine-Organocation (APC) TCDB:2.A.3.8.15 (r2071)
   l-citrulline [extracellular space] + l-isoleucine [cytosol] -> l-citrulline [cytosol] + l-isoleucine [extracellular space]
   Genes: (100760403 or 100759612) and 100689315

562. Y+LAT2 Utilized transport (r1981)
   l-citrulline [cytosol] + sodium [extracellular space] + l-threonine [extracellular space] -> l-citrulline [extracellular space] + sodium [cytosol] + l-threonine [cytosol]
   Genes: 100760403 and 100689315

563. L-serine/L-threonine Na-dependent exchange (Ser-L in) (SERTHRNaEx)
   sodium [extracellular space] + l-serine [extracellular space] + l-threonine [cytosol] -> sodium [cytosol] + l-serine [cytosol] + l-threonine [extracellular space]
   Genes: 100763902

564. L-cystine/glycine exchanger (cystine in) (CYSTSERex)
   l-cystine [extracellular space] + l-serine [cytosol] -> l-cystine [cytosol] + l-serine [extracellular space]
   Genes: 100765887 and 100759612

565. L-serine via sodium symport (SERt4)
   sodium [extracellular space] + l-serine [extracellular space] -> sodium [cytosol] + l-serine [cytosol]
   Genes: 100769511 or 100689188 or 100769795

566. Serine transport (Na, H coupled) (SERtN1)
   H+ [cytosol] + sodium [extracellular space] + l-serine [extracellular space] <-> H+ [extracellular space] + sodium [cytosol] + l-serine [cytosol]
   Genes: 100767098

567. L-serine/L-threonine Na-dependent exchange (Thr-L in) (THRSERNaEx)
   sodium [extracellular space] + l-serine [cytosol] + l-threonine [extracellular space] -> sodium [cytosol] + l-serine [extracellular space] + l-threonine [cytosol]
   Genes: 100763902

568. Amino Acid-Polyamine-Organocation (APC) TCDB:2.A.3.8.1 (r1585)
   l-methionine [cytosol] + l-serine [extracellular space] <-> l-methionine [extracellular space] + l-serine [cytosol]
   Genes: 100768667

569. L-methionine transport in via sodium symport (METt4)
   l-methionine [extracellular space] + sodium [extracellular space] -> l-methionine [cytosol] + sodium [cytosol]
   Genes: 100769511 or 100689188 or 100769795

570. Amino Acid-Polyamine-Organocation (APC) TCDB:2.A.3.8.1 (r1597)
   l-methionine [extracellular space] + l-tryptophan [cytosol] <-> l-methionine [cytosol] + l-tryptophan [extracellular space]
   Genes: 100768667

571. Amino Acid-Polyamine-Organocation (APC) TCDB:2.A.3.8.1 (r1598)
   l-methionine [extracellular space] + l-phenylalanine [cytosol] <-> l-methionine [cytosol] + l-phenylalanine [extracellular space]
   Genes: 100689315 and 100770731

572. Amino Acid-Polyamine-Organocation (APC) TCDB:2.A.3.8.1 (r1599)
   l-methionine [extracellular space] + l-tyrosine [cytosol] <-> l-methionine [cytosol] + l-tyrosine [extracellular space]
   Genes: 100768667

573. Amino Acid-Polyamine-Organocation (APC) TCDB:2.A.3.8.1 (r1602)
   l-methionine [extracellular space] + l-proline [cytosol] <-> l-methionine [cytosol] + l-proline [extracellular space]
   Genes: 100768667

574. Amino Acid-Polyamine-Organocation (APC) TCDB:2.A.3.8.1 (r1604)
   l-methionine [extracellular space] + l-valine [cytosol] <-> l-methionine [cytosol] + l-valine [extracellular space]
   Genes: 100768667

575. Amino Acid-Polyamine-Organocation (APC) TCDB:2.A.3.8.1 (r1605)
   l-methionine [extracellular space] + l-threonine [cytosol] <-> l-methionine [cytosol] + l-threonine [extracellular space]
   Genes: 100768667

576. Amino Acid-Polyamine-Organocation (APC) TCDB:2.A.3.8.1 (r1607)
   l-isoleucine [cytosol] + l-methionine [extracellular space] <-> l-isoleucine [extracellular space] + l-methionine [cytosol]
   Genes: 100768667

577. Amino Acid-Polyamine-Organocation (APC) TCDB:2.A.3.8.1 (r1596)
   l-isoleucine [cytosol] + l-serine [extracellular space] <-> l-isoleucine [extracellular space] + l-serine [cytosol]
   Genes: 100768667

578. Amino Acid-Polyamine-Organocation (APC) TCDB:2.A.3.8.1 (r1617)
   l-isoleucine [cytosol] + l-tryptophan [extracellular space] <-> l-isoleucine [extracellular space] + l-tryptophan [cytosol]
   Genes: 100768667

579. Amino Acid-Polyamine-Organocation (APC) TCDB:2.A.3.8.1 (r1634)
   l-isoleucine [cytosol] + l-tyrosine [extracellular space] <-> l-isoleucine [extracellular space] + l-tyrosine [cytosol]
   Genes: 100768667

580. Amino Acid-Polyamine-Organocation (APC) TCDB:2.A.3.8.1 (r1652)
   l-isoleucine [cytosol] + l-proline [extracellular space] <-> l-isoleucine [extracellular space] + l-proline [cytosol]
   Genes: 100768667 and 100689315

581. Amino Acid-Polyamine-Organocation (APC) TCDB:2.A.3.8.1 (r1659)
   l-isoleucine [cytosol] + l-valine [extracellular space] <-> l-isoleucine [extracellular space] + l-valine [cytosol]
   Genes: 100768667 and 100689315

582. Amino Acid-Polyamine-Organocation (APC) TCDB:2.A.3.8.1 (r1661)
   l-isoleucine [cytosol] + l-threonine [extracellular space] <-> l-isoleucine [extracellular space] + l-threonine [cytosol]
   Genes: 100768667 and 100689315

583. Y+LAT2 Utilized transport (r1900)
   l-isoleucine [extracellular space] + sodium [extracellular space] + l-serine [cytosol] -> l-isoleucine [cytosol] + sodium [cytosol] + l-serine [extracellular space]
   Genes: 100760403 and 100689315

584. Y+LAT2 Utilized transport (r1731)
   l-isoleucine [cytosol] + sodium [extracellular space] + l-serine [extracellular space] -> l-isoleucine [extracellular space] + sodium [cytosol] + l-serine [cytosol]
   Genes: 100760403 and 100689315

585. Y+LAT2 Utilized transport (r1901)
   l-isoleucine [extracellular space] + l-methionine [cytosol] + sodium [extracellular space] -> l-isoleucine [cytosol] + l-methionine [extracellular space] + sodium [cytosol]
   Genes: 100760403 and 100689315

586. Y+LAT2 Utilized transport (r1746)
   l-isoleucine [cytosol] + l-methionine [extracellular space] + sodium [extracellular space] -> l-isoleucine [extracellular space] + l-methionine [cytosol] + sodium [cytosol]
   Genes: 100760403 and 100689315

587. Y+LAT2 Utilized transport (r1902)
   l-isoleucine [extracellular space] + sodium [extracellular space] + l-tryptophan [cytosol] -> l-isoleucine [cytosol] + sodium [cytosol] + l-tryptophan [extracellular space]
   Genes: 100760403 and 100689315

588. Y+LAT2 Utilized transport (r1761)
   l-isoleucine [cytosol] + sodium [extracellular space] + l-tryptophan [extracellular space] -> l-isoleucine [extracellular space] + sodium [cytosol] + l-tryptophan [cytosol]
   Genes: 100760403 and 100689315

589. Y+LAT2 Utilized transport (r1903)
   l-isoleucine [extracellular space] + sodium [extracellular space] + l-phenylalanine [cytosol] -> l-isoleucine [cytosol] + sodium [cytosol] + l-phenylalanine [extracellular space]
   Genes: 100760403 and 100689315

590. Y+LAT2 Utilized transport (r1776)
   l-isoleucine [cytosol] + sodium [extracellular space] + l-phenylalanine [extracellular space] -> l-isoleucine [extracellular space] + sodium [cytosol] + l-phenylalanine [cytosol]
   Genes: 100760403 and 100689315

591. Y+LAT2 Utilized transport (r1904)
   l-isoleucine [extracellular space] + sodium [extracellular space] + l-tyrosine [cytosol] -> l-isoleucine [cytosol] + sodium [cytosol] + l-tyrosine [extracellular space]
   Genes: 100760403 and 100689315

592. Y+LAT2 Utilized transport (r1791)
   l-isoleucine [cytosol] + sodium [extracellular space] + l-tyrosine [extracellular space] -> l-isoleucine [extracellular space] + sodium [cytosol] + l-tyrosine [cytosol]
   Genes: 100760403 and 100689315

593. Y+LAT2 Utilized transport (r1906)
   l-isoleucine [extracellular space] + l-leucine [cytosol] + sodium [extracellular space] -> l-isoleucine [cytosol] + l-leucine [extracellular space] + sodium [cytosol]
   Genes: 100760403 and 100689315

594. Y+LAT2 Utilized transport (r1821)
   l-isoleucine [cytosol] + l-leucine [extracellular space] + sodium [extracellular space] -> l-isoleucine [extracellular space] + l-leucine [cytosol] + sodium [cytosol]
   Genes: 100760403 and 100689315

595. Y+LAT2 Utilized transport (r1907)
   l-isoleucine [extracellular space] + sodium [extracellular space] + l-proline [cytosol] -> l-isoleucine [cytosol] + sodium [cytosol] + l-proline [extracellular space]
   Genes: 100760403 and 100689315

596. Y+LAT2 Utilized transport (r1836)
   l-isoleucine [cytosol] + sodium [extracellular space] + l-proline [extracellular space] -> l-isoleucine [extracellular space] + sodium [cytosol] + l-proline [cytosol]
   Genes: 100760403 and 100689315

597. Y+LAT2 Utilized transport (r1909)
   l-isoleucine [extracellular space] + sodium [extracellular space] + l-valine [cytosol] -> l-isoleucine [cytosol] + sodium [cytosol] + l-valine [extracellular space]
   Genes: 100760403 and 100689315

598. Y+LAT2 Utilized transport (r1866)
   l-isoleucine [cytosol] + sodium [extracellular space] + l-valine [extracellular space] -> l-isoleucine [extracellular space] + sodium [cytosol] + l-valine [cytosol]
   Genes: 100760403 and 100689315

599. Y+LAT2 Utilized transport (r1910)
   l-isoleucine [extracellular space] + sodium [extracellular space] + l-threonine [cytosol] -> l-isoleucine [cytosol] + sodium [cytosol] + l-threonine [extracellular space]
   Genes: 100760403 and 100689315

600. Y+LAT2 Utilized transport (r1881)
   l-isoleucine [cytosol] + sodium [extracellular space] + l-threonine [extracellular space] -> l-isoleucine [extracellular space] + sodium [cytosol] + l-threonine [cytosol]
   Genes: 100760403 and 100689315

601. Y+LAT2 Utilized transport (r1987)
   l-isoleucine [extracellular space] + l-lysinium(1+) [cytosol] + sodium [extracellular space] -> l-isoleucine [cytosol] + l-lysinium(1+) [extracellular space] + sodium [cytosol]
   Genes: 100760403 and 100689315

602. Amino Acid-Polyamine-Organocation (APC) TCDB:2.A.3.8.15 (r2007)
   l-isoleucine [cytosol] + l-lysinium(1+) [extracellular space] -> l-isoleucine [extracellular space] + l-lysinium(1+) [cytosol]
   Genes: (100760403 or 100759612) and 100689315